A KEGG organism pathway
Organism: Pseudonocardia sp. EC080625-04 (Prokaryotes > Bacteria > Actinomycetota > Pseudonocardia)
Genes are placed on KEGG's reference pathway by orthology. The organism may not use every step.

[Reaction sequence 1]
1) Acetyl-CoA + Oxaloacetate <=> Citrate. Citrate + CoA <=> Acetyl-CoA + H2O + Oxaloacetate (R00351, EC 2.3.3.1, 2.3.3.5). Catalysed by citrate synthase: FRP1_00525, FRP1_00550, FRP1_11335, FRP1_19965, FRP1_23495, FRP1_23510.
2) Citrate <=> Isocitrate. Citrate <=> cis-Aconitate + H2O (R01325, EC 4.2.1.3). Catalysed by aconitate hydratase: acnA (FRP1_09695). Then: Isocitrate <=> cis-Aconitate + H2O (R01900, EC 4.2.1.3). Catalysed by aconitate hydratase: acnA. Alternatively: Citrate <=> Isocitrate (R01324, EC 4.2.1.3). Catalysed by aconitate hydratase: acnA.
3) Isocitrate => 2-Oxoglutarate. Isocitrate + NADP+ <=> Oxalosuccinate + NADPH + H+ (R01899, EC 1.1.1.42). Catalysed by isocitrate dehydrogenase: FRP1_02300. Then: Oxalosuccinate <=> 2-Oxoglutarate + CO2 (R00268, EC 1.1.1.42). Catalysed by isocitrate dehydrogenase: FRP1_02300. Alternatively: Isocitrate + NADP+ <=> 2-Oxoglutarate + CO2 + NADPH + H+ (R00267, EC 1.1.1.42). Catalysed by isocitrate dehydrogenase: FRP1_02300.
4) 2-Oxoglutarate + Enzyme N6-(lipoyl)lysine => [Dihydrolipoyllysine-residue succinyltransferase] S-succinyldihydrolipoyllysine. 2-Oxoglutarate + Thiamin diphosphate <=> 3-Carboxy-1-hydroxypropyl-ThPP + CO2 (R00621, EC 1.2.4.2). Catalysed by multifunctional 2-oxoglutarate metabolism enzyme: kgd (FRP1_03075). Then: 3-Carboxy-1-hydroxypropyl-ThPP + Enzyme N6-(lipoyl)lysine <=> [Dihydrolipoyllysine-residue succinyltransferase] S-succinyldihydrolipoyllysine + Thiamin diphosphate (R03316, EC 1.2.4.2). Catalysed by multifunctional 2-oxoglutarate metabolism enzyme: kgd. Alternatively: 2-Oxoglutarate + Enzyme N6-(lipoyl)lysine <=> [Dihydrolipoyllysine-residue succinyltransferase] S-succinyldihydrolipoyllysine + CO2 (R01700, EC 1.2.4.2). Catalysed by multifunctional 2-oxoglutarate metabolism enzyme: kgd.
5) [Dihydrolipoyllysine-residue succinyltransferase] S-succinyldihydrolipoyllysine <=> Succinyl-CoA + Enzyme N6-(dihydrolipoyl)lysine. Succinyl-CoA + Enzyme N6-(dihydrolipoyl)lysine <=> CoA + [Dihydrolipoyllysine-residue succinyltransferase] S-succinyldihydrolipoyllysine (R02570, EC 2.3.1.61). Catalysed by multifunctional 2-oxoglutarate metabolism enzyme: kgd.
6) Enzyme N6-(dihydrolipoyl)lysine <=> Enzyme N6-(lipoyl)lysine. Enzyme N6-(dihydrolipoyl)lysine + NAD+ <=> Enzyme N6-(lipoyl)lysine + NADH + H+ (R07618, EC 1.8.1.4). Catalysed by dihydrolipoyl dehydrogenase: FRP1_07285, FRP1_12215.
  Alternative to steps 4-5: 2-Oxoglutarate <=> Succinyl-CoA. 2 Reduced ferredoxin + Succinyl-CoA + CO2 + 2 H+ <=> 2 Oxidized ferredoxin + 2-Oxoglutarate + CoA (R01197, EC 1.2.7.11, 1.2.7.3). Catalysed by 2-oxoglutarate/2-oxoacid ferredoxin oxidoreductase subunit alpha: FRP1_01360; 2-oxoglutarate/2-oxoacid ferredoxin oxidoreductase subunit beta: FRP1_01355.
7) Succinyl-CoA <=> Succinate. ATP + Succinate + CoA <=> ADP + Orthophosphate + Succinyl-CoA (R00405, EC 6.2.1.5). Catalysed by succinyl-CoA synthetase alpha subunit: FRP1_02235; succinyl-CoA synthetase beta subunit: FRP1_02230.
8) Succinate <=> Fumarate. Quinone + Succinate <=> Hydroquinone + Fumarate (R02164, EC 1.3.5.1). Catalysed by succinate dehydrogenase flavoprotein subunit: sdhA (FRP1_18130), sdhA (FRP1_18145); succinate dehydrogenase iron-sulfur subunit: FRP1_18125, FRP1_18140; succinate dehydrogenase cytochrome b subunit: FRP1_18150.
9) Fumarate <=> (S)-Malate. (S)-Malate <=> Fumarate + H2O (R01082, EC 4.2.1.2). Catalysed by fumarate hydratase, class I: FRP1_15855; fumarate hydratase, class II: aspA (FRP1_22350).
10) (S)-Malate <=> Oxaloacetate. (S)-Malate + NAD+ <=> Oxaloacetate + NADH + H+ (R00342, EC 1.1.1.37). Catalysed by malate dehydrogenase: FRP1_15150.

[Reaction sequence 2]
1) Pyruvate + Thiamin diphosphate => 2-(alpha-Hydroxyethyl)thiamine diphosphate. Pyruvate + Thiamin diphosphate <=> 2-(alpha-Hydroxyethyl)thiamine diphosphate + CO2 (R00014, EC 1.2.4.1). Catalysed by pyruvate dehydrogenase E1 component: FRP1_17910, FRP1_15995.
2) 2-(alpha-Hydroxyethyl)thiamine diphosphate + Enzyme N6-(lipoyl)lysine <=> [Dihydrolipoyllysine-residue acetyltransferase] S-acetyldihydrolipoyllysine + Thiamin diphosphate (R03270, EC 1.2.4.1). Catalysed by pyruvate dehydrogenase E1 component: FRP1_17910, FRP1_15995.
3) [Dihydrolipoyllysine-residue acetyltransferase] S-acetyldihydrolipoyllysine <=> Acetyl-CoA + Enzyme N6-(dihydrolipoyl)lysine. Acetyl-CoA + Enzyme N6-(dihydrolipoyl)lysine <=> CoA + [Dihydrolipoyllysine-residue acetyltransferase] S-acetyldihydrolipoyllysine (R02569, EC 2.3.1.12). Catalysed by pyruvate dehydrogenase E2 component (dihydrolipoyllysine-residue acetyltransferase): FRP1_07280.
  Alternative to steps 1-3: Pyruvate => Acetyl-CoA. Pyruvate + CoA + NAD+ <=> Acetyl-CoA + CO2 + NADH + H+ (R00209, EC 1.2.1.104). Catalysed by pyruvate dehydrogenase E1 component: FRP1_17910, FRP1_15995; dihydrolipoyl dehydrogenase: FRP1_07285, FRP1_12215; pyruvate dehydrogenase E2 component (dihydrolipoyllysine-residue acetyltransferase): FRP1_07280. Alternatively: 2 Reduced ferredoxin + Acetyl-CoA + CO2 + 2 H+ <=> 2 Oxidized ferredoxin + Pyruvate + CoA (R01196, EC 1.2.7.11). Catalysed by 2-oxoglutarate/2-oxoacid ferredoxin oxidoreductase subunit alpha: FRP1_01360; 2-oxoglutarate/2-oxoacid ferredoxin oxidoreductase subunit beta: FRP1_01355.
4) Enzyme N6-(dihydrolipoyl)lysine <=> Enzyme N6-(lipoyl)lysine. Reaction R07618 (FRP1_07285, FRP1_12215), as in step 6 of reaction sequence 1.

[Further reactions]
  Oxaloacetate => Phosphoenolpyruvate. GTP + Oxaloacetate <=> GDP + Phosphoenolpyruvate + CO2 (R00431, EC 4.1.1.32). Catalysed by phosphoenolpyruvate carboxykinase (GTP): FRP1_26705.
  Oxaloacetate => Phosphoenolpyruvate. ITP + Oxaloacetate <=> IDP + Phosphoenolpyruvate + CO2 (R00726, EC 4.1.1.32). Catalysed by phosphoenolpyruvate carboxykinase (GTP): FRP1_26705.
  Pyruvate => Oxaloacetate. ATP + Pyruvate + HCO3- <=> ADP + Orthophosphate + Oxaloacetate (R00344, EC 6.4.1.1). Catalysed by pyruvate carboxylase: FRP1_21075, FRP1_18985.

Name of this pathway: Citrate cycle (TCA cycle) - Pseudonocardia sp. EC080625-04
KEGG pathway psee00020
Class: Metabolism > Carbohydrate metabolism

[Modules complete in this genome]
  Citrate cycle, first carbon oxidation, oxaloacetate => 2-oxoglutarate (M00010)
  Citrate cycle, second carbon oxidation, 2-oxoglutarate => oxaloacetate (M00011)
  Gluconeogenesis, oxaloacetate => fructose-6P (M00003)
  Citrate cycle (TCA cycle, Krebs cycle) (M00009)
  Pyruvate oxidation, pyruvate => acetyl-CoA (M00307)
  Methylcitrate cycle (M00982)
